KBase model GCF_000008545.1: Nicotinate and nicotinamide metabolism
Organism: Thermotoga maritima MSB8
14 reactions and 12 genes.
The model file names no subsystems; reactions are grouped by the subsystem or pathway that their identifiers have in BiGG, VMH, KEGG or MetaCyc, so a group may be only a fragment of its pathway.

- H2O + Nicotinamide ribonucleotide -> Phosphate + N-Ribosylnicotinamide in the cytosol. Nicotinamide ribonucleotide phosphohydrolase (EC 3.1.3.5), encoded by TM1878. KEGG R02323.
- Phosphate + N-Ribosylnicotinamide <-> H+ + Nicotinamide + Ribose 1-phosphate in the cytosol. N-Ribosylnicotinamide:orthophosphate ribosyltransferase (EC 2.4.2.1), encoded by TM1737 and TM1596. KEGG R02294.
- H2O + Nicotinamide -> NH3 + Niacin in the cytosol. Nicotinamide amidohydrolase (EC 3.5.1.19, 3.5.1.4), encoded by TM0475. KEGG R01268.
- Phosphate + Nicotinate D-ribonucleoside <-> H+ + Niacin + Ribose 1-phosphate in the cytosol. Nicotinate D-ribonucleoside:orthophosphate ribosyltransferase (EC 2.4.2.1), encoded by TM1596 and TM1737. KEGG R02295.
- PPi + Nicotinate ribonucleotide <-> PRPP + Niacin in the cytosol. Nicotinate D-ribonucleotide:diphosphate phosphoribosyltransferase (EC 2.4.2.11), encoded by TM0474. KEGG R01724.
- H+ + PRPP + Quinolinate -> CO2 + PPi + Nicotinate ribonucleotide in the cytosol. Nicotinate-nucleotide:pyrophosphate phosphoribosyltransferase (carboxylating) (EC 2.4.2.19), encoded by TM1645. KEGG R03348.
- H2O + Nicotinate ribonucleotide -> Phosphate + Nicotinate D-ribonucleoside in the cytosol. Nicotinate D-ribonucleotide phosphohydrolase (EC 3.1.3.5), encoded by TM1878. KEGG R03346.
- ATP + Nicotinate ribonucleotide <-> PPi + Deamido-NAD in the cytosol. ATP:nicotinamide-nucleotide adenylyltransferase (EC 2.7.7.1, 2.7.7.18), encoded by TM0097. KEGG R03005.
- H2O + ATP + L-Glutamine + Deamido-NAD -> NAD + PPi + AMP + L-Glutamate + 2 H+ in the cytosol. Deamido-NAD+:L-glutamine amido-ligase (AMP-forming) (EC 6.3.5.1), encoded by TM1253. KEGG R00257.
- ATP + NH3 + Deamido-NAD -> NAD + PPi + AMP + 2 H+ in the cytosol. deamido-NAD+:ammonia ligase (AMP-forming) (EC 6.3.1.5, 6.3.5.1), encoded by TM1253 and TM0645. KEGG R00189.
- NAD + L-Aspartate -> NADH + 2 H+ + Iminoaspartate in the cytosol. L-aspartate:NAD+ oxidoreductase (deaminating) (EC 1.4.1.21), encoded by TM1643. KEGG R07410.
- Glycerone-phosphate + Iminoaspartate -> 2 H2O + Phosphate + Quinolinate in the cytosol. glycerone phosphate:iminosuccinate alkyltransferase (cyclizing) (EC 2.5.1.72), encoded by TM1644. KEGG R04292.
- NADP + L-Aspartate -> NADPH + 2 H+ + Iminoaspartate in the cytosol. L-aspartate:NADP+ oxidoreductase (deaminating) (EC 1.4.1.21), encoded by TM1643. KEGG R07407.
- ATP + NAD <-> NADP + ADP + H+ in the cytosol. ATP:NAD+ 2'-phosphotransferase (EC 2.7.1.23), encoded by TM1733. KEGG R00104.